A KEGG organism pathway
Organism: Sphingobium sp. EP60837 (Prokaryotes > Bacteria > Alphaproteobacteria > Sphingobium)
Projected from a reference pathway through KEGG orthologs, so not all of it need apply to this organism.

Genes:
nudH (EP837_00116): RNA pyrophosphohydrolase [K08311; EC 3.6.1.-]
EP837_01882: Ribonuclease E [K08300; EC 3.1.26.12]
EP837_00375: Phosphopyruvate hydratase [K01689; EC 4.2.1.11]
EP837_00607: Polyribonucleotide nucleotidyltransferase [K00962; EC 2.7.7.8]
EP837_02594: RNA helicase [K11927; EC 5.6.2.7]
vacB (EP837_02574): Exoribonuclease [K12573; EC 3.1.13.1]
deaD (EP837_02223): RNA helicase [K05592; EC 5.6.2.7]
recQ (EP837_01636): DNA helicase [K03654; EC 5.6.2.4]
EP837_01438: Transcription termination factor Rho [K03628]
EP837_01729: hypothetical protein [K12574; EC 3.1.-.-]
EP837_02376: Ribonuclease J2 [K12574; EC 3.1.-.-]
EP837_01056: Chaperone protein DnaK [K04043]
EP837_00600: 60 kDa chaperonin [K04077; EC 5.6.1.7]
EP837_00219: RNA-binding protein Hfq [K03666]
EP837_01015: Polyphosphate kinase [K00937; EC 2.7.4.1]
pcnB (EP837_02480): Polynucleotide adenylyltransferase [K00970; EC 2.7.7.19]

The pathway described above: RNA degradation - Sphingobium sp. EP60837
KEGG pathway sphb03018
Class: Genetic Information Processing > Folding, sorting and degradation
